Cardiolipin Biosynthesis CL(18:1(11Z)/18:2(9Z,12Z)/20:1(11Z)/22:1(13Z)) (SMP0099619, PW100642)

Organism: Drosophila melanogaster
Category: Metabolite Pathway / Metabolic

Description
Cardiolipin (CL) is an important component of the inner mitochondrial membrane where it constitutes about 20% of the total lipid composition. It is essential for the optimal function of numerous enzymes that are involved in mitochondrial energy metabolism (Wikipedia). Cardiolipin biosynthesis occurs mainly in the mitochondria, but there also exists an alternative synthesis route for CDP-diacylglycerol that takes place in the endoplasmic reticulum. This second route may supplement this pathway. All membrane-localized enzymes are coloured dark green in the image. First, dihydroxyacetone phosphate (or glycerone phosphate) from glycolysis is used by the cytosolic enzyme glycerol-3-phosphate dehydrogenase [NAD(+)] to synthesize sn-glycerol 3-phosphate. Second, the mitochondrial outer membrane enzyme glycerol-3-phosphate acyltransferase esterifies an acyl-group to the sn-1 position of sn-glycerol 3-phosphate to form 1-acyl-sn-glycerol 3-phosphate (lysophosphatidic acid or LPA). Third, the enzyme 1-acyl-sn-glycerol-3-phosphate acyltransferase converts LPA into phosphatidic acid (PA or 1,2-diacyl-sn-glycerol 3-phosphate) by esterifying an acyl-group to the sn-2 position of the glycerol backbone. PA is then transferred to the inner mitochondrial membrane to continue cardiolipin synthesis. Fourth, magnesium-dependent phosphatidate cytidylyltransferase catalyzes the conversion of PA into CDP-diacylglycerol. Fifth, CDP-diacylglycerol--glycerol-3-phosphate 3-phosphatidyltransferase synthesizes phosphatidylglycerophosphate (PGP). Sixth, phosphatidylglycerophosphatase and protein-tyrosine phosphatase dephosphorylates PGP to form phosphatidylglycerol (PG). Last, cardiolipin synthase catalyzes the synthesis of cardiolipin by transferring a phosphatidyl group from a second CDP-diacylglycerol to PG. It requires a divalent metal cation cofactor.

Proteins
Phosphatidate cytidylyltransferase (CdsA-RA, B6IDT4); BcDNA.GH07066 (mino, Q9Y137); 1-acyl-sn-glycerol-3-phosphate acyltransferase (Agpat1, Q9VYJ4); Glycerol-3-phosphate dehydrogenase [NAD(+)], cytoplasmic (Gpdh, Q9VML0); CDP-diacylglycerol--glycerol-3-phosphate 3-phosphatidyltransferase (PL D, Q9VE36); Phosphatidylglycerophosphatase and protein-tyrosine phosphatase 1 (PTPMT1, Q9VCI6); Probable cardiolipin synthase (CMP-forming) (CLS, Q9VBN4)

Metabolites
CDP-DG(18:1(11Z)/18:2(9Z,12Z)); CDP-DG(20:1(11Z)/22:1(13Z)); CL(18:1(11Z)/18:2(9Z,12Z)/20:1(11Z)/22:1(13Z)); Coenzyme A; Cytidine monophosphate; Cytidine triphosphate; Dihydroxyacetone phosphate; Glycerol 3-phosphate; Hydrogen Ion; LPA(18:1(11Z)/0:0); Linoleoyl-CoA; NAD; NADH; PA(18:1(11Z)/18:2(9Z,12Z)); PG(18:1(11Z)/18:2(9Z,12Z)); PGP(18:1(11Z)/18:2(9Z,12Z)); Phosphate; Pyrophosphate; Water; cis-Vaccenoyl-CoA

Reactions
1. NADH + Dihydroxyacetone phosphate + Hydrogen Ion => NAD + Glycerol 3-phosphate; enzyme: Glycerol-3-phosphate dehydrogenase [NAD(+)], cytoplasmic (Gpdh)
2. Glycerol 3-phosphate + cis-Vaccenoyl-CoA => Coenzyme A + LPA(18:1(11Z)/0:0); enzyme: BcDNA.GH07066 (mino)
3. Linoleoyl-CoA + LPA(18:1(11Z)/0:0) => Coenzyme A + PA(18:1(11Z)/18:2(9Z,12Z)); enzyme: 1-acyl-sn-glycerol-3-phosphate acyltransferase (Agpat1)
4. Transport: PA(18:1(11Z)/18:2(9Z,12Z)) [Mitochondrial Outer Membrane] => PA(18:1(11Z)/18:2(9Z,12Z)) [Mitochondrial Inner Membrane]
5. PA(18:1(11Z)/18:2(9Z,12Z)) + Cytidine triphosphate => CDP-DG(18:1(11Z)/18:2(9Z,12Z)) + Pyrophosphate; enzyme: Phosphatidate cytidylyltransferase (CdsA-RA); EC 2.7.7.41
6. CDP-DG(18:1(11Z)/18:2(9Z,12Z)) + Glycerol 3-phosphate => Cytidine monophosphate + PGP(18:1(11Z)/18:2(9Z,12Z)); enzyme: CDP-diacylglycerol--glycerol-3-phosphate 3-phosphatidyltransferase (PL D); EC 2.7.8.5
7. PGP(18:1(11Z)/18:2(9Z,12Z)) + Water => PG(18:1(11Z)/18:2(9Z,12Z)) + Phosphate; enzyme: Phosphatidylglycerophosphatase and protein-tyrosine phosphatase 1 (PTPMT1)
8. CDP-DG(20:1(11Z)/22:1(13Z)) + PG(18:1(11Z)/18:2(9Z,12Z)) => Cytidine monophosphate + CL(18:1(11Z)/18:2(9Z,12Z)/20:1(11Z)/22:1(13Z)); enzyme: Probable cardiolipin synthase (CMP-forming) (CLS)

Linked pathways
Glycolysis via Dihydroxyacetone phosphate

References
PMID 21676256, PMID 22409430, PMID 21985965, PMID 10731132, PMID 12537568, PMID 12537572